Pyruvate metabolism in Francisella tularensis subsp. tularensis str. SCHU S4 substr. NR-28534
Subsystem of 1341656.4 (emmamglass/PATHGENN), a genome-scale metabolic model of Francisella tularensis subsp. tularensis str. SCHU S4 substr. NR-28534. It holds 9 reactions and 14 genes.
The model file names no subsystems; reactions are grouped by the subsystem or pathway that their identifiers have in BiGG, VMH, KEGG or MetaCyc, so a group may be only a fragment of its pathway.
Identifiers like ftq:RO31_0585 are KEGG genes, often of other species, which seem to stand in for this genome's matching genes.

reaction | equation | compartment | EC | gene rule | PMID
L-Lactate Dehydrogenase (Ferricytochrome) | 2 Cytochrome c3+ + L-Lactate ⇌ 2 Cytochrome c2+ + Pyruvate + 2 H+ | cytosol | 1.1.2.3 | ftu:FTT_0303c or ftq:RO31_0585 or ftw:FTW_1032 | -
'malic' enzyme | NAD + L-Malate ⇌ NADH + CO2 + Pyruvate | cytosol | 1.1.1.38, 1.1.1.39 | ftu:FTT_0917 or cyi:CBM981_0512 | -
Ppdk | ATP + Phosphate + Pyruvate → PPi + AMP + Phosphoenolpyruvate + 2 H+ | cytosol | 2.7.9.1 | ftq:RO31_0285 or ftq:RO31_0286 | -
NTP:pyruvate O2-phosphotransferase | NTP + Pyruvate ⇌ NDP + Phosphoenolpyruvate + H+ | cytosol | 2.7.1.40 | ftu:FTT_1366c | -
ATP:acetate adenylyltransferase | ATP + Acetate → Acetyl adenylate + PPi | cytosol | 6.2.1.1 | ftq:RO31_0870 or ftn:FTN_0730 | -
Acetyl Adenylate:Coa Acetyltransferase | CoA + Acetyl adenylate ⇌ AMP + Acetyl-CoA + H+ | cytosol | 6.2.1.1 | ftq:RO31_0870 or ftn:FTN_0730 | -
(R)-S-Lactoylglutathione methylglyoxal-lyase (isomerizing) | (R)-S-Lactoylglutathione ⇌ GSH + 2-Oxopropanal | cytosol | 4.4.1.5 | ftu:FTT_1212c | -
Glyoxalase Ii | H2O + (R)-S-Lactoylglutathione ⇌ D-Lactate + GSH + H+ | cytosol | 3.1.2.6 | srg:XF24_00487 or ftu:FTT_1405c | -
(R)-Lactate Hydro-Lyase | H2O + 2-Oxopropanal → H+ + D-Lactate | cytosol | 4.2.1.130 | amyc:CU254_23335 | -